# Cardiolipin Biosynthesis CL(14:1(9Z)/18:1(9Z)/20:0/20:0) (PW011348)

Organism: Saccharomyces cerevisiae S288C
Source: YMDB

## Reactions of these enzymes among the pathway's metabolites
1. PA(14:1(9Z)/18:1(9Z)) + Hydrogen Ion + Cytidine triphosphate => Pyrophosphate + CDP-DG(14:1(9Z)/18:1(9Z)); enzyme: Phosphatidate cytidylyltransferase (CDS1), Phosphatidate cytidylyltransferase, mitochondrial (TAM41)
2. CDP-DG(14:1(9Z)/18:1(9Z)) + Glycerol 3-phosphate => PGP(14:1(9Z)/18:1(9Z)) + Hydrogen Ion + Cytidine monophosphate; enzyme: CDP-diacylglycerol--glycerol-3-phosphate 3-phosphatidyltransferase (PGS1)
3. PGP(14:1(9Z)/18:1(9Z)) + Water => Phosphate + PG(14:1(9Z)/18:1(9Z)); enzyme: Phosphatidylglycerophosphatase GEP4, mitochondrial (GEP4)
4. PG(14:1(9Z)/18:1(9Z)) + CDP-DG(20:0/20:0) => Cytidine monophosphate + Hydrogen Ion + CL(14:1(9Z)/18:1(9Z)/20:0/20:0); enzyme: Cardiolipin synthase (CRD1)
5. CL(14:1(9Z)/18:1(9Z)/20:0/20:0) => 1-MLCL(0:0/16:0/16:0/16:0); enzyme: Cld1p (N1P9W4)
6. 2-MLCL(16:0/16:0/16:0/0:0) => CL(14:1(9Z)/18:1(9Z)/20:0/20:0); enzyme: Taz1p (N1NWI7)

## Proteins
Probable 1-acyl-sn-glycerol-3-phosphate acyltransferase (SLC1, YDL052C, P33333); Glycerol-3-phosphate O-acyltransferase 1 (GPT1, YBL011W, P32784); Glycerol-3-phosphate O-acyltransferase 2 (GPT2, YKR067W, P36148); Lysophospholipid acyltransferase (ALE1, YOR175C, Q08548); CDP-diacylglycerol--glycerol-3-phosphate 3-phosphatidyltransferase (PGS1, YCL004W, P25578); Phosphatidate cytidylyltransferase (CDS1, YBR029C, P38221); Cardiolipin synthase (CRD1, YDL142C, Q07560); Lipase 5 (TGL5, YOR081C, Q12043); Lipase 4 (TGL4, YKR089C, P36165); Phosphatidylglycerophosphatase GEP4, mitochondrial (GEP4, YHR100C, P38812); Taz1p (N1NWI7); Cld1p (N1P9W4); Mitochondrial distribution and morphology protein 35 (MDM35, YKL053C-A, O60200); Mitochondrial distribution and morphology protein 10 (MDM10, YAL010C, P18409); Maintenance of mitochondrial morphology protein 1 (MMM1, YLL006W, P41800); Mitochondrial distribution and morphology protein 34 (MDM34, YGL219C, P53083); Phosphatidate cytidylyltransferase, mitochondrial (TAM41, YGR046W, P53230); Protein UPS1, mitochondrial (UPS1, YLR193C, Q05776); Lysophosphatidic acid:oleoyl-CoA acyltransferase 1 (LOA1, YPR139C, Q06508); Mitochondrial distribution and morphology protein 12 (MDM12, YOL009C, Q92328)

## Metabolites
Coenzyme A; Glycerol 3-phosphate; Pyrophosphate; LPA(16:0/0:0); Cytidine triphosphate; Palmityl-CoA; Dihydroxyacetone phosphate; Cytidine monophosphate; NADPH; NADP; hexadec-2-enoyl-CoA; palmitoyl-CoA; hydron; water; phosphate; PA(16:0/16:1(9Z)); CL(14:1(9Z)/18:1(9Z)/20:0/20:0); 1-MLCL(0:0/16:0/16:0/16:0); 2-MLCL(16:0/16:0/16:0/0:0); CDP-DG(14:1(9Z)/18:1(9Z)); CDP-DG(20:0/20:0); PA(14:1(9Z)/18:1(9Z)); PGP(14:1(9Z)/18:1(9Z)); PG(14:1(9Z)/18:1(9Z)); Glycerone phosphate